Cardiolipin Biosynthesis CL(18:4(6Z,9Z,12Z,15Z)/18:0/18:1(9Z)/22:5(4Z,7Z,10Z,13Z,16Z)) (SMP0297594)

Organism: Mus musculus
Category: Metabolite Pathway / Metabolic

Description
Cardiolipin (CL) is an important component of the inner mitochondrial membrane where it constitutes about 20% of the total lipid composition. It is essential for the optimal function of numerous enzymes that are involved in mitochondrial energy metabolism (Wikipedia). Cardiolipin biosynthesis occurs mainly in the mitochondria, but there also exists an alternative synthesis route for CDP-diacylglycerol that takes place in the endoplasmic reticulum. This second route may supplement this pathway. All membrane-localized enzymes are coloured dark green in the image. First, dihydroxyacetone phosphate (or glycerone phosphate) from glycolysis is used by the cytosolic enzyme glycerol-3-phosphate dehydrogenase [NAD(+)] to synthesize sn-glycerol 3-phosphate. Second, the mitochondrial outer membrane enzyme glycerol-3-phosphate acyltransferase esterifies an acyl-group to the sn-1 position of sn-glycerol 3-phosphate to form 1-acyl-sn-glycerol 3-phosphate (lysophosphatidic acid or LPA). Third, the enzyme 1-acyl-sn-glycerol-3-phosphate acyltransferase converts LPA into phosphatidic acid (PA or 1,2-diacyl-sn-glycerol 3-phosphate) by esterifying an acyl-group to the sn-2 position of the glycerol backbone. PA is then transferred to the inner mitochondrial membrane to continue cardiolipin synthesis. Fourth, magnesium-dependent phosphatidate cytidylyltransferase catalyzes the conversion of PA into CDP-diacylglycerol. Fifth, CDP-diacylglycerol--glycerol-3-phosphate 3-phosphatidyltransferase synthesizes phosphatidylglycerophosphate (PGP). Sixth, phosphatidylglycerophosphatase and protein-tyrosine phosphatase dephosphorylates PGP to form phosphatidylglycerol (PG). Last, cardiolipin synthase catalyzes the synthesis of cardiolipin by transferring a phosphatidyl group from a second CDP-diacylglycerol to PG. It requires a divalent metal cation cofactor.

Reactions among these elements
1. Dihydroxyacetone phosphate + NADH => Glycerol 3-phosphate + NAD; catalysed by Glycerol-3-phosphate dehydrogenase [NAD(+)], cytoplasmic (Gpd1)
2. Stearidonoyl-CoA + Glycerol 3-phosphate => Coenzyme A + LysoPA(18:4(6Z,9Z,12Z,15Z)/0:0); catalysed by Glycerol-3-phosphate acyltransferase (Gpam)

Proteins
Glycerol-3-phosphate dehydrogenase [NAD(+)], cytoplasmic (Gpd1, P13707); Glycerol-3-phosphate dehydrogenase [NAD(+)], cytoplasmic (Gpd1, Q5DTS5); 1-Acyl-sn-glycerol-3-phosphate acyltransferase epsilon (Agpat5, Q9D1E8); 1-acyl-sn-glycerol-3-phosphate acyltransferase epsilon (Agpat5, Q8CGN6); Phosphatidate cytidylyltransferase 2 (Cds2, Q99L43); Phosphatidate cytidylyltransferase 2 (Cds2, Q6NSU1); CDP-diacylglycerol--glycerol-3-phosphate 3-phosphatidyltransferase, mitochondrial (Pgs1, Q8BHF7); CDP-diacylglycerol--glycerol-3-phosphate 3-phosphatidyltransferase, mitochondrial (Pgs1, Q8R4R7); Phosphatidylglycerophosphatase and protein-tyrosine phosphatase 1 (Ptpmt1, Q66GT5); Phosphatidylglycerophosphatase and protein-tyrosine phosphatase 1 (Ptpmt1, Q9D622); Glycerol-3-phosphate acyltransferase; Cardiolipin synthase

Genes in the diagram
Gpam, Crls1

Metabolites
CDP-DG(18:1(9Z)/22:5(4Z,7Z,10Z,13Z,16Z)); Coenzyme A; Cytidine monophosphate; Cytidine triphosphate; Dihydroxyacetone phosphate; Glycerol 3-phosphate; Hydrogen Ion; LysoPA(18:4(6Z,9Z,12Z,15Z)/0:0); NAD; NADH; PA(18:4(6Z,9Z,12Z,15Z)/18:0); PG(16:0/16:0); Phosphate; Pyrophosphate; Stearidonoyl-CoA; Stearoyl-CoA; Water

References
PMID 3027100, PMID 3755721, PMID 3015943, PMID 1721057, PMID 16682971, PMID 16141072